One subsystem of AGORA2 Klebsiella pneumoniae subsp pneumoniae WGLW5, a genome-scale metabolic model of Klebsiella pneumoniae subsp pneumoniae WGLW5, version 2.01: 10 reactions and 9 genes.
Reactions are grouped by the subsystem they have in other AGORA2 strains.

- Apigenin 7-O-beta-D-glucoside + UDP-apiose <=> Apigenin 7-O-[beta-D-apiosyl-(1->2)-beta-D-glucoside] + proton + UDP in the cytoplasm. UDP-apiose:apigenin 7-O-beta-D-glucoside 2-O-beta-D-apiofuranosyltransferase, encoded by HMPREF1308_RS24375.
- Arabinotriose + 2 Water => 3 L-arabinose in the periplasm. arabinotriose arabinosidase, periplasmatic, no gene assigned.
- L-arabinose + ATP <=> ADP + beta-L-Arabinose 1-phosphate in the cytoplasm. ATP:L-arabinose 1-phosphotransferase, encoded by HMPREF1308_RS00975 or WP_004187190.1.
- Water + Stachyose <=> D-Galactose + Raffinose in the cytoplasm. a-galactosidase (stachyose) (EC 3.2.1.22), encoded by HMPREF1308_RS04315 or WP_004187180.1 or HMPREF1308_RS01025.
- Water + Raffinose => D-Galactose + Sucrose in the cytoplasm. Raffinose galactohydrolase (EC 3.2.1.22), encoded by HMPREF1308_RS04315 or WP_004187180.1 or HMPREF1308_RS01025.
- Water + Sucrose => D-Fructose + D-glucose in the cytoplasm. sucrose hydrolyzing enzyme (EC 3.2.1.26), no gene assigned.
- Water + Raffinose => D-Fructose + Melibiose in the cytoplasm. raffinose hydrolyzing enzyme (EC 3.2.1.26), no gene assigned.
- Water + Melibiose => D-Galactose + D-glucose in the cytoplasm. a-galactosidase (melibiose) (EC 3.2.1.22), encoded by HMPREF1308_RS04315 or HMPREF1308_RS01025 or WP_004187180.1.
- Benzaldehyde cyanohydrin + Vicianose <=> Water + (R)-Vicianin in the cytoplasm. Vicianin hydrolase, encoded by HMPREF1308_RS05820 or HMPREF1308_RS18075 or HMPREF1308_RS06165.
- 4 Water + Xylooligosaccharide, xylotetraose => 4 aldehydo-D-xylose in the cytoplasm. Xylotetraose degradation, no gene assigned.

Subsystem: Plant polysaccharide degradation